One subsystem of Saccharomyces cerevisiae_ActSeekN-O-2881.031673918169 (SandraCastilloPriego/CarveFungi), a genome-scale metabolic model of Saccharomyces cerevisiae: 4 reactions and 2 genes.
The model file names no subsystems; reactions are grouped by the subsystem or pathway that their identifiers have in BiGG, VMH, KEGG or MetaCyc, so a group may be only a fragment of its pathway.

- CO2 + H2O <-> H+ + hydrogencarbonate in the cytosol. carbonate hydro-lyase (carbon-dioxide-forming) (4.2.1.1), encoded by NP_014362.3.
- CO2 + H2O <-> H+ + hydrogencarbonate in the mitochondrion. carbonate hydro-lyase (carbon-dioxide-forming) (4.2.1.1), no gene assigned.
- CO2 + H2O <-> H+ + hydrogencarbonate in the nucleus. carbonate hydro-lyase (carbon-dioxide-forming) (4.2.1.1), encoded by NP_014362.3.
- FMNH2 + dioxygen + ethylnitronate <-> acetaldehyde + FMN(3-) + H+ + H2O + nitrite in the cytosol. ethylnitronate:oxygen 2-oxidoreductase (nitrite-forming) (EC 1.13.12.16), encoded by NP_012683.4.

Genes: NP_014362.3, NP_012683.4

Subsystem: Nitrogen metabolism